AGORA2 Streptococcus mutans A19: Pentose and glucuronate interconversions
Organism: Streptococcus mutans A19
12 reactions and 15 genes.

reaction | equation | compartment | EC | gene rule | PMID
D-Arabinonate hydro-lyase | D-Arabinonate ⇌ 2-Dehydro-3-deoxy-D-xylonate + H2O | cytosol | - | WP_002282766.1 | -
L-arabinitol:NADP oxidoreductase | L-arabinitol + NADP+ ⇌ L-arabinose + H+ + NADPH | cytosol | 1.1.1.21 | SMU58_RS07260 | -
L-arabinose isomerase | L-arabinose ⇌ L-Ribulose | cytosol | 5.3.1.4 | WP_002268411.1 or SMU58_RS03495 | -
D ribose aldose ketose isomerase | D-ribose ⇌ D-ribulose | cytosol | - | SMU58_RS03385 | -
GDP-L-galactose phosphorylase | phosphate + GDP-L-galactose ⇌ D-galactopyranose 1-phosphate + GDP + H+ | cytosol | - | WP_002265071.1 | -
D-Galactono-1,4-lactone hydroxyacylhydrolase | gamma-D-Galactonolactone + H2O ⇌ D-Galactonate + H+ | cytosol | - | WP_002268980.1 | -
ATP:D-galacturonate 1-phosphotransferase | ATP + D-Galacturonate ⇌ ADP + D-Galacturonate 1-phosphate | cytosol | - | WP_002264340.1 | -
glucuronate isomerase (D-glucuronate) | D-glucuronate ⇌ D-Fructuronate | cytosol | 5.3.1.12 | WP_002282465.1 | -
glucuronate isomerase (D-galacturonate) | D-Galacturonate ⇌ D-Tagaturonate | cytosol | 5.3.1.12 | WP_002282465.1 | -
L-ribulose-5-phosphate 3-epimerase | L-Ribulose 5-phosphate ⇌ L-Xylulose 5-phosphate | cytosol | 5.1.3.22, 5.-.-.- | SMU58_RS07670 or I6L88_RS00900 [WP_002263678.1] | -
L-ribulose-phosphate 4-epimerase | L-Ribulose 5-phosphate ⇌ D-xylulose 5-phosphate(2-) | cytosol | 5.1.3.4 | WP_002282734.1 or SMU58_RS04090 | -
xylose isomerase | aldehydo-D-xylose ⇌ D-xylulose | cytosol | 5.3.1.5 | SMU58_RS03665 or WP_002269836.1 | -